AGORA 1.03 Lactobacillus plantarum JDM1: genome-scale metabolic model of Lactobacillus plantarum JDM1
AGORA reconstructs the metabolism of human gut microbes semi-automatically (Magnusdottir et al. 2017, PMID 27893703).

The model has 1235 reactions, 1051 metabolites and 804 genes. Metabolites by compartment: cytosol 899, extracellular space 152.

Subsystems (reactions, genes):
- Exchange/demand reaction: 169, 108
- Transport, extracellular: 164, 165
- Glycerophospholipid metabolism: 158, 21
- Fatty acid synthesis: 106, 8
- Cell wall biosynthesis: 64, 34
- Nucleotide interconversion: 63, 29
- Glycolysis/gluconeogenesis: 30, 47
- Pyrimidine synthesis: 25, 18
- Methionine and cysteine metabolism: 21, 22
- Folate metabolism: 21, 13
- Starch and sucrose metabolism: 21, 19
- Pentose phosphate pathway: 21, 23
- Ubiquinone and other terpenoid-quinone biosynthesis: 20, 4
- Peptide metabolism: 18, 2
- Arginine and proline metabolism: 17, 18
- Glycine, serine, alanine, and threonine metabolism: 16, 17
- Pyruvate metabolism: 14, 36
- Aminosugar metabolism: 12, 17
- Purine synthesis: 12, 13
- Histidine metabolism: 12, 12
- Terpenoid backbone biosynthesis: 12, 10
- Thiamine metabolism: 11, 7
- Vitamin B2 metabolism: 11, 11
- Phenylalanine metabolism: 11, 14
- Tryptophan metabolism: 10, 9
- Vitamin B12 metabolism: 10, 0
- Fructose and mannose metabolism: 10, 12
- Valine, leucine, and isoleucine metabolism: 9, 5
- Alanine and aspartate metabolism: 9, 19
- CoA synthesis: 8, 8
- Reactions with no subsystem: 8, 18
- Citric acid cycle: 8, 12
- Plant polysaccharide degradation: 8, 5
- NAD metabolism: 8, 6
- Vitamin B6 metabolism: 7, 4
- Lysine metabolism: 7, 8
- Urea cycle: 7, 5
- Galactose metabolism: 7, 10
- Heme synthesis: 6, 1
- Glyoxylate and dicarboxylate metabolism: 6, 5
- Tyrosine metabolism: 5, 3
- Pentose and glucuronate interconversions: 5, 7
- Glutamate metabolism: 5, 4
- Cholesterol metabolism: 5, 5
- Squalene and cholesterol synthesis: 5, 5
- Nucleotide salvage pathway: 4, 6
- Glutathione metabolism: 4, 5
- Bile acid metabolism: 4, 1
- Purine catabolism: 3, 7
- Butanoate metabolism: 3, 2
- Inositol phosphate metabolism: 3, 1
- Propanoate metabolism: 3, 6
- Benzoate degradation: 2, 3
- Fatty acid oxidation: 2, 4
- Biotin metabolism: 2, 7
- Pyrimidine catabolism: 2, 2
- Nucleotide sugar metabolism: 2, 4
- tRNA Charging: 2, 1
- Nitrogen metabolism: 2, 4
- Unassigned: 2, 2
- ROS detoxification: 2, 4
- Phosphonate and phosphinate metabolism: 1, 1
- Aminobenzoate degradation: 1, 1
- Tetrahydrobiopterin metabolism: 1, 1
- Miscellaneous: 1, 0
- Biosynthesis of siderophore group nonribosomal peptides: 1, 1
- Aminophosphonate metabolism: 1, 1
- Oxidative phosphorylation: 1, 1
- Lipoate metabolism: 1, 3
- Lipopolysaccharide biosynthesis: 1, 1
- Others: 1, 1
- Sulfur metabolism: 1, 2

Biomass reaction biomass205: 0.0079397 10-Formyltetrahydrofolate + 0.0079397 2-Demethylmenaquinone 8 + 0.0079397 5-Methyltetrahydrofolate + 0.0079397 acyl carrier protein + 0.0018061 Peptidoglycan polymer (n subunits) + 0.0079397 Adenosylcobalamin + 0.0018061 Anteisoheptadecanoyllipoteichoic acid (n=24), linked, unsubstituted + 0.0018061 Anteisoheptadecanoyllipoteichoic acid (n=24), linked, N-acetyl-D-glucosamine + 0.0018061 Anteisoheptadecanoyllipoteichoic acid (n=24), linked, D-alanine substituted + 0.0018061 Anteisoheptadecanoyllipoteichoic acid (n=24), linked, glucose substituted + 0.26756 L-alanine + 0.0079397 S-Adenosyl-L-methionine + 0.1934 L-argininium(1+) + 0.14833 L-asparagine + 0.14833 L-aspartate(1-) + 41.2914 ATP + 0.0079397 calcium(2+) + 0.0079397 Chloride + 0.0085871 cardiolipin (tetraoctadecanoyl, n-C18:0) + 0.0085871 cardiolipin (14-methyl-hexadecanoyl, anteiso-C17) + 0.0085871 cardiolipin (15-methyl-hexadecanoyl, iso-C17) + 0.0079397 Coenzyme A + 0.0079397 Co2+ + 0.026124 CTP + 0.0079397 Cu2+ + 0.056954 L-cysteine + 0.013437 dATP + 0.013437 dCTP + 0.013437 dGTP + DNA replication + 0.013437 dTTP + 0.0079397 Flavin adenine dinucleotide oxidized + 0.0079397 Fe2+ + 0.0079397 Fe3+ + 0.26101 L-glutamine + 0.26101 L-glutamate(1-) + 0.40933 Glycine + 0.0018061 glycerol teichoic acid (n=45), linked, unsubstituted + 0.0018061 glycerol teichoic acid (n=45), linked, D-ala substituted + 0.0018061 glycerol teichoic acid (n=45), linked, glucose substituted + 0.0079397 Reduced glutathione + 0.042403 GTP + 37.16 Water + 0.081948 L-histidine + 0.0018061 Isoheptadecanoyllipoteichoic acid (n=24), linked, unsubstituted + 0.0018061 Isoheptadecanoyllipoteichoic acid (n=24), linked, N-acetyl-D-glucosamine + 0.0018061 Isoheptadecanoyllipoteichoic acid (n=24), linked, D-alanine substituted + 0.0018061 Isoheptadecanoyllipoteichoic acid (n=24), linked, glucose substituted + 0.27043 L-isoleucine + 0.0079397 potassium + 0.34746 L-leucine + 0.3237 L-lysinium(1+) + 0.1135 L-methionine + 0.0079397 magnesium + 0.0079397 Mn2+ + 0.0079397 Menaquinone 8 + 0.0079397 Nicotinamide adenine dinucleotide + 0.0079397 Nicotinamide adenine dinucleotide phosphate + 0.0085871 phosphatidylethanolamine (dioctadecanoyl, n-C18:0) + 0.0085871 Phosphatidylethanolamine (14-methyl-hexadecanoyl, anteiso-C17) + 0.0085871 Phosphatidylethanolamine (15-methyl-hexadecanoyl, iso-C17) + 0.0085871 Phosphatidylglycerol (dioctadecanoyl, n-C18:0) + 0.0085871 Phosphatidylglycerol (14-methyl-hexadecanoyl, anteiso-C17) + 0.0085871 Phosphatidylglycerol (15-methyl-hexadecanoyl, iso-C17) + 0.17619 L-phenylalanine + 0.0079397 Protoheme + 0.16103 L-proline + Protein biosynthesis + 0.0079397 Putrescine + 0.0079397 Pyridoxal 5-phosphate + 0.0079397 Ubiquinone-8 + 0.0079397 Riboflavin + RNA transcription + 0.21675 L-serine + 0.0079397 Siroheme + 0.0079397 sulfate + 0.0079397 Spermidine + 0.0018061 Stearoyllipoteichoic acid (n=24), linked, unsubstituted + 0.0018061 Stearoyllipoteichoic acid (n=24), linked, N-acetyl-D-glucosamine + 0.0018061 Stearoyllipoteichoic acid (n=24), linked, D-alanine substituted + 0.0018061 Stearoyllipoteichoic acid (n=24), linked, glucose substituted + 0.0018061 minor teichoic acid (acetylgalactosamine glucose phosphate, n=30) + 0.0079397 5,6,7,8-Tetrahydrofolate + 0.0079397 Thiamine diphosphate + 0.18684 L-threonine + 0.054496 L-tryptophan + 0.11104 L-tyrosine + 0.0018061 Undecaprenyl diphosphate + 0.028225 UTP + 0.30772 L-valine + 0.0079397 Zinc => 0.0072242 Peptidoglycan polymer (n-1 subunits) + 41.257 ADP + 0.0079397 apoprotein + Produced biomass + 0.0079397 Cobinamide + 0.0079397 5,6-Dimethylbenzimidazole + 41.257 proton + 41.2491 hydrogenphosphate + 0.18489 Diphosphate